# De Novo Triacylglycerol Biosynthesis TG(i-22:0/15:0/15:0) (SMP0104231, PW105271)

Organism: Mus musculus
Category: Metabolite Pathway / Metabolic
Propagated by homology from SMP0041699

## Summary
A triglyceride (TG, triacylglycerol, TAG, or triacylglyceride) is an ester derived from glycerol and three fatty acids. Triglycerides are the main constituents of body fat in humans and other animals, as well as vegetable fat. They are also present in the blood to enable the bidirectional transference of adipose fat and blood glucose from the liver, and are a major component of human skin oils (Wikipedia). De novo biosynthesis of triglycerides is also known as the phosphatidic acid pathway, and it is mainly associated with the liver and adipose tissue. All membrane-localized enzymes are coloured dark green in the image. First, dihydroxyacetone phosphate (or glycerone phosphate) from glycolysis is used by the cytosolic enzyme glycerol-3-phosphate dehydrogenase [NAD(+)] to synthesize sn-glycerol 3-phosphate. Second, the mitochondrial outer membrane enzyme glycerol-3-phosphate acyltransferase esterifies an acyl-group to the sn-1 position of sn-glycerol 3-phosphate to form 1-acyl-sn-glycerol 3-phosphate (lysophosphatidic acid or LPA). The next three steps are localized to the endoplasmic reticulum membrane. The enzyme 1-acyl-sn-glycerol-3-phosphate acyltransferase converts LPA into phosphatidic acid (1,2-diacyl-sn-glycerol 3-phosphate) by esterifying an acyl-group to the sn-2 position of the glycerol backbone. Next, magnesium-dependent phosphatidate phosphatase catalyzes the conversion of phosphatidic acid into diacylglycerol. Last, the enzyme diacylglycerol O-acyltransferase synthesizes triacylglycerol from diacylglycerol and a fatty acyl-CoA.

## Reactions and transport
1. NADH + Dihydroxyacetone phosphate + Hydrogen Ion => NAD + Glycerol 3-phosphate; enzyme: Glycerol-3-phosphate dehydrogenase [NAD(+)], cytoplasmic (Gpd1)
2. Isodocosanoyl-CoA + Glycerol 3-phosphate => Coenzyme A + LPA(i-22:0/0:0); enzyme: Glycerol-3-phosphate acyltransferase 1, mitochondrial (Gpam)
3. Transport: LPA(i-22:0/0:0) [Mitochondrial Outer Membrane] => LPA(i-22:0/0:0) [Endoplasmic Reticulum Membrane]
4. LPA(i-22:0/0:0) + Pentadecanoyl-CoA => Coenzyme A + PA(i-22:0/15:0); enzyme: 1-acyl-sn-glycerol-3-phosphate acyltransferase beta (Agpat2)
5. Water + PA(i-22:0/15:0) => DG(i-22:0/15:0/0:0) + Phosphate; enzyme: Phosphatidate phosphatase LPIN1 (Lpin1)
6. DG(i-22:0/15:0/0:0) + Pentadecanoyl-CoA => Coenzyme A + TG(i-22:0/15:0/15:0); enzyme: Diacylglycerol O-acyltransferase 1 (Dgat1)

## Linked pathways
Glycolysis via Dihydroxyacetone phosphate

## Proteins
Diacylglycerol O-acyltransferase 1 (Dgat1, Q9Z2A7); Glycerol-3-phosphate acyltransferase 1, mitochondrial (Gpam, Q61586); Phosphatidate phosphatase LPIN1 (Lpin1, Q91ZP3); 1-acyl-sn-glycerol-3-phosphate acyltransferase beta (Agpat2, Q8K3K7); Glycerol-3-phosphate dehydrogenase [NAD(+)], cytoplasmic (Gpd1, P13707)

## Metabolites
Coenzyme A; DG(i-22:0/15:0/0:0); Dihydroxyacetone phosphate; Glycerol 3-phosphate; Hydrogen Ion; Isodocosanoyl-CoA; LPA(i-22:0/0:0); NAD; NADH; PA(i-22:0/15:0); Pentadecanoyl-CoA; Phosphate; TG(i-22:0/15:0/15:0); Water

## References
PMID 8944226, PMID 3027100, PMID 3755721, PMID 3015943, PMID 11792863, PMID 11138012, PMID 16141072